AGORA2 Enterococcus faecalis ATCC 29200: Transport, extracellular (part 1 of 2)
Organism: Enterococcus faecalis ATCC 29200
180 reactions and 204 genes.

1. 1,5-Diaminopentane (cadaverine) export (15DAPt)
   1,5-Diaminopentane [cytosol] -> 1,5-Diaminopentane [extracellular space]

2. 2-Oxobutanoate transport via proton symport, reversible (2OBUTt2r)
   2-Oxobutanoate [extracellular space] + H+ [extracellular space] <-> 2-Oxobutanoate [cytosol] + H+ [cytosol]

3. 4-aminobenzoic acid transport via proton symport (4ABZt2)
   4-Aminobenzoate [extracellular space] + H+ [extracellular space] -> 4-Aminobenzoate [cytosol] + H+ [cytosol]

4. 5-Fluorouracil transport via Faciliated Diffusion (5FURAt)
   5-Fluorouracil [extracellular space] <-> 5-Fluorouracil [cytosol]

5. Acetaldehyde Reversible Transport (ACALDt)
   Acetaldehyde [extracellular space] <-> Acetaldehyde [cytosol]

6. N-acetylglucosamine transport via proton symport irreversible (ACGAMt2)
   N-acetyl-D-glucosamine [extracellular space] + H+ [extracellular space] -> N-acetyl-D-glucosamine [cytosol] + H+ [cytosol]

7. N-Acetyl-D-glucosamine transport via PEP:Pyr PTS (ACGApts), EC 2.7.1.69
   N-acetyl-D-glucosamine [extracellular space] + Phosphoenolpyruvate [cytosol] -> N-acetyl-D-glucosamine 6-phosphate(2-) [cytosol] + Pyruvate [cytosol]
   Genes: (UMK_RS06660 or UMK_RS06655 or UMK_RS11150) and (UMK_RS06655 or UMK_RS11150 or UMK_RS06660) and unknown gene and UMK_RS07460

8. Transport of Pyruvate Reversible via Proton Symport (PYRt2r)
   H+ [extracellular space] + Pyruvate [extracellular space] <-> H+ [cytosol] + Pyruvate [cytosol]

9. R acetoin diffusion (ACTNdiff)
   (R)-Acetoin [extracellular space] <-> (R)-Acetoin [cytosol]

10. acetate transporter (ACtr)
   Acetate [extracellular space] <-> Acetate [cytosol]

11. adenine transport in via proton symport (ADEt2)
   Adenine [extracellular space] + H+ [extracellular space] -> Adenine [cytosol] + H+ [cytosol]

12. Adenosine Transport Cnt3 (ADNCNT3tc)
   Adenosine [extracellular space] + H+ [extracellular space] <-> Adenosine [cytosol] + H+ [cytosol]

13. Adenosylcobalamin transport via ABC system (ADOCBLabc)
   Adenosylcobalamin [extracellular space] + ATP [cytosol] + H2O [cytosol] -> Adenosylcobalamin [cytosol] + ADP [cytosol] + H+ [cytosol] + phosphate [cytosol]
   Genes: 525271.4.384_55.peg or 525271.4.385_56.peg

14. L-alanyl-L-aspartate transport via ABC system (ALAASPabc)
   L-alanyl-L-aspartate [extracellular space] + ATP [cytosol] + H2O [cytosol] -> ADP [cytosol] + L-alanyl-L-aspartate [cytosol] + H+ [cytosol] + phosphate [cytosol]
   Genes: (UMK_RS17340 or UMK_RS08400) or (UMK_RS17330 or UMK_RS08390) or (UMK_RS08395 or UMK_RS17345) or (UMK_RS17050 or UMK_RS11140 or UMK_RS12515 or UMK_RS08375 or UMK_RS04710 or UMK_RS17240 or UMK_RS09255 or UMK_RS03850 or UMK_RS06870 or UMK_RS03565 or UMK_RS07920 or UMK_RS06875 or UMK_RS15590 or UMK_RS17325)

15. L-alanyl-L-glutamine transport via ABC system (ALAGLNabc)
   L-alanyl-L-glutamine [extracellular space] + ATP [cytosol] + H2O [cytosol] -> ADP [cytosol] + L-alanyl-L-glutamine [cytosol] + H+ [cytosol] + phosphate [cytosol]
   Genes: (UMK_RS08400 or UMK_RS17340) or (UMK_RS08390 or UMK_RS17330) or (UMK_RS17345 or UMK_RS08395) or (UMK_RS03850 or UMK_RS17240 or UMK_RS09255 or UMK_RS08375 or UMK_RS12515 or UMK_RS04710 or UMK_RS11140 or UMK_RS17050 or UMK_RS15590 or UMK_RS17325 or UMK_RS06875 or UMK_RS07920 or UMK_RS03565 or UMK_RS06870)

16. L-alanyl-L-glutamate transport via ABC system (ALAGLUabc)
   L-alanyl-L-glutamate [extracellular space] + ATP [cytosol] + H2O [cytosol] -> ADP [cytosol] + L-alanyl-L-glutamate [cytosol] + H+ [cytosol] + phosphate [cytosol]
   Genes: (UMK_RS17340 or UMK_RS08400) or (UMK_RS17330 or UMK_RS08390) or (UMK_RS17345 or UMK_RS08395) or (UMK_RS17325 or UMK_RS15590 or UMK_RS06875 or UMK_RS07920 or UMK_RS03565 or UMK_RS06870 or UMK_RS03850 or UMK_RS09255 or UMK_RS17240 or UMK_RS04710 or UMK_RS08375 or UMK_RS12515 or UMK_RS17050 or UMK_RS11140)

17. L-alanylglycine transport via ABC system (ALAGLYabc)
   L-alanylglycine [extracellular space] + ATP [cytosol] + H2O [cytosol] -> ADP [cytosol] + L-alanylglycine [cytosol] + H+ [cytosol] + phosphate [cytosol]
   Genes: (UMK_RS17340 or UMK_RS08400) or (UMK_RS17330 or UMK_RS08390) or (UMK_RS08395 or UMK_RS17345) or (UMK_RS03850 or UMK_RS09255 or UMK_RS17240 or UMK_RS04710 or UMK_RS08375 or UMK_RS12515 or UMK_RS11140 or UMK_RS17050 or UMK_RS17325 or UMK_RS15590 or UMK_RS07920 or UMK_RS06875 or UMK_RS03565 or UMK_RS06870)

18. L-alanyl-L-histidine transport via ABC system (ALAHISabc)
   L-alanyl-L-histidine [extracellular space] + ATP [cytosol] + H2O [cytosol] -> ADP [cytosol] + L-alanyl-L-histidine [cytosol] + H+ [cytosol] + phosphate [cytosol]
   Genes: (UMK_RS17340 or UMK_RS08400) or (UMK_RS17330 or UMK_RS08390) or (UMK_RS08395 or UMK_RS17345) or (UMK_RS08375 or UMK_RS12515 or UMK_RS04710 or UMK_RS17050 or UMK_RS11140 or UMK_RS03850 or UMK_RS17240 or UMK_RS09255 or UMK_RS03565 or UMK_RS06870 or UMK_RS15590 or UMK_RS17325 or UMK_RS06875 or UMK_RS07920)

19. L-alanyl-L-leucine transport via ABC system (ALALEUabc)
   L-alanyl-L-leucine [extracellular space] + ATP [cytosol] + H2O [cytosol] -> ADP [cytosol] + L-alanyl-L-leucine [cytosol] + H+ [cytosol] + phosphate [cytosol]
   Genes: (UMK_RS17340 or UMK_RS08400) or (UMK_RS17330 or UMK_RS08390) or (UMK_RS08395 or UMK_RS17345) or (UMK_RS09255 or UMK_RS17240 or UMK_RS03850 or UMK_RS17050 or UMK_RS11140 or UMK_RS04710 or UMK_RS08375 or UMK_RS12515 or UMK_RS07920 or UMK_RS06875 or UMK_RS17325 or UMK_RS15590 or UMK_RS06870 or UMK_RS03565)

20. Transport of Alanine via Pat4 (ALAPAT4te)
   L-alanine [extracellular space] <-> L-alanine [cytosol]
   Genes: 525271.4.883.peg

21. L-alanyl-L-threonine transport via ABC system (ALATHRabc)
   L-alanyl-L-threonine [extracellular space] + ATP [cytosol] + H2O [cytosol] -> ADP [cytosol] + L-alanyl-L-threonine [cytosol] + H+ [cytosol] + phosphate [cytosol]
   Genes: (UMK_RS17340 or UMK_RS08400) or (UMK_RS08390 or UMK_RS17330) or (UMK_RS08395 or UMK_RS17345) or (UMK_RS03565 or UMK_RS06870 or UMK_RS17325 or UMK_RS15590 or UMK_RS06875 or UMK_RS07920 or UMK_RS04710 or UMK_RS08375 or UMK_RS12515 or UMK_RS17050 or UMK_RS11140 or UMK_RS03850 or UMK_RS09255 or UMK_RS17240)

22. Allatoin transport in via proton symport (ALLTNt2r)
   Allantoin [extracellular space] + H+ [extracellular space] <-> Allantoin [cytosol] + H+ [cytosol]
   Genes: UMK_RS18065 or (UMK_RS16865 or WP_002380911.1)

23. arbutin transport via PEP:Pyr PTS (ARBTpts)
   Arbutin [extracellular space] + Phosphoenolpyruvate [cytosol] -> Arbutin 6-phosphate [cytosol] + Pyruvate [cytosol]
   Genes: (UMK_RS05600 or UMK_RS11635 or UMK_RS15005) and (UMK_RS11635 or UMK_RS15005 or UMK_RS05600) and (UMK_RS05600 or UMK_RS15005 or UMK_RS11635) and unknown gene and UMK_RS07460

24. L-arabinose transport via ABC system (ARBabc), EC 3.6.3.17
   L-arabinose [extracellular space] + ATP [cytosol] + H2O [cytosol] -> ADP [cytosol] + L-arabinose [cytosol] + H+ [cytosol] + phosphate [cytosol]
   Genes: (UMK_RS13940 and UMK_RS13935 and UMK_RS13930) or UMK_RS08530

25. L-arginine transport via ABC system (ARGabc), EC 3.6.3.21
   L-arginine [extracellular space] + ATP [cytosol] + H2O [cytosol] -> ADP [cytosol] + L-arginine [cytosol] + H+ [cytosol] + phosphate [cytosol]
   Genes: 525271.4.1638_30.peg

26. Y+Lat2 Utilized Transport (r1667)
   L-arginine [extracellular space] + Ornithine [cytosol] <-> L-arginine [cytosol] + Ornithine [extracellular space]
   Genes: 525271.4.2421.peg

27. L arginine transport in via proton symport (ARGt2)
   L-arginine [extracellular space] + H+ [extracellular space] -> L-arginine [cytosol] + H+ [cytosol]

28. arsenobetaine transport in via ABC system (ARSENBabc)
   Arsenobetaine [extracellular space] + ATP [cytosol] + H2O [cytosol] -> ADP [cytosol] + Arsenobetaine [cytosol] + H+ [cytosol] + phosphate [cytosol]
   Genes: UMK_RS15200 and UMK_RS15195 and UMK_RS15200

29. L-asparagine reversible transport via proton symport (ASNt2r)
   L-asparagine [extracellular space] + H+ [extracellular space] <-> L-asparagine [cytosol] + H+ [cytosol]

30. L-aspartate reversible transport via proton symport (ASPt2r)
   L-aspartate [extracellular space] + H+ [extracellular space] <-> L-aspartate [cytosol] + H+ [cytosol]

31. Calcium transport via proton antiport, irreversible (CAt4i)
   calcium(2+) [extracellular space] + H+ [cytosol] -> calcium(2+) [cytosol] + H+ [extracellular space]

32. Cob(1)alamin transport via ABC system (CBL1abc), EC 3.6.3.33
   ATP [cytosol] + Cob(I)alamin [extracellular space] + H2O [cytosol] -> ADP [cytosol] + Cob(I)alamin [cytosol] + H+ [cytosol] + phosphate [cytosol]
   Genes: UMK_RS11790 and UMK_RS11780 and UMK_RS11785 and unknown gene

33. Cob(II)alamin transport via ABC system (CBL2abc)
   ATP [cytosol] + Cob(II)alamin [extracellular space] + H2O [cytosol] -> ADP [cytosol] + Cob(II)alamin [cytosol] + H+ [cytosol] + phosphate [cytosol]
   Genes: UMK_RS11780 and UMK_RS11790 and UMK_RS11785

34. cadmium transport out via ABC system (CD2abc1), EC 3.6.3.3, 3.6.3.46
   ATP [cytosol] + Cadmium [cytosol] + H2O [cytosol] -> ADP [cytosol] + Cadmium [extracellular space] + H+ [cytosol] + phosphate [cytosol]
   Genes: UMK_RS08225 or UMK_RS15125 or UMK_RS07690 or UMK_RS10930

35. cellobiose transport via PEPPyr PTS (CELBpts)
   cellobiose [extracellular space] + Phosphoenolpyruvate [cytosol] -> 6-Phospho-beta-D-glucosyl-(1,4)-D-glucose [cytosol] + Pyruvate [cytosol]
   Genes: ((UMK_RS11245 or UMK_RS05710 or UMK_RS09730 or UMK_RS08920 or UMK_RS06420 or UMK_RS08950 or UMK_RS08045) and UMK_RS08945) or (UMK_RS08940 or UMK_RS08915 or UMK_RS09725 or UMK_RS12410)

36. L-cysteinylglycine transport via ABC system (CGLYabc)
   ATP [cytosol] + L-cysteinylglycine [extracellular space] + H2O [cytosol] -> ADP [cytosol] + L-cysteinylglycine [cytosol] + H+ [cytosol] + phosphate [cytosol]
   Genes: (UMK_RS17340 or UMK_RS08400) or (UMK_RS08390 or UMK_RS17330) or (UMK_RS08395 or UMK_RS17345) or (UMK_RS03565 or UMK_RS06870 or UMK_RS15590 or UMK_RS17325 or UMK_RS06875 or UMK_RS07920 or UMK_RS08375 or UMK_RS12515 or UMK_RS04710 or UMK_RS17050 or UMK_RS11140 or UMK_RS03850 or UMK_RS17240 or UMK_RS09255)

37. choline transport via ABC system (CHLabc)
   ATP [cytosol] + Choline [extracellular space] + H2O [cytosol] -> ADP [cytosol] + Choline [cytosol] + H+ [cytosol] + phosphate [cytosol]
   Genes: UMK_RS08175 and UMK_RS08180 and UMK_RS08185 and UMK_RS08190

38. Choline ABC transport (CHOLabc)
   ATP [cytosol] + Choline sulfate [extracellular space] + H2O [cytosol] -> ADP [cytosol] + Choline sulfate [cytosol] + H+ [cytosol] + phosphate [cytosol]
   Genes: UMK_RS08175 and UMK_RS08180 and UMK_RS08185 and UMK_RS08190

39. citrate transport in via proton symport (CITt2)
   Citrate [extracellular space] + H+ [extracellular space] -> Citrate [cytosol] + H+ [cytosol]

40. CO2 Transporter via Diffusion (CO2t)
   CO2 [extracellular space] <-> CO2 [cytosol]

41. cobalt transport in/out via permease (no H+) (COBALTt5)
   Co2+ [cytosol] <-> Co2+ [extracellular space]
   Genes: UMK_RS08790

42. L-carnitine transport via ABC system (CRNabc)
   ATP [cytosol] + L-Carnitine [extracellular space] + H2O [cytosol] -> ADP [cytosol] + L-Carnitine [cytosol] + H+ [cytosol] + phosphate [cytosol]
   Genes: UMK_RS08190 and UMK_RS08180 and UMK_RS08175 and UMK_RS08185

43. cytosine transport in via proton symport (CSNt2)
   cytosine [extracellular space] + H+ [extracellular space] -> cytosine [cytosol] + H+ [cytosol]
   Genes: (WP_002385121.1 and unknown gene) or UMK_RS18065

44. Crotono-betaine ABC transport (CTBTabc)
   ATP [cytosol] + crotonobetaine [extracellular space] + H2O [cytosol] -> ADP [cytosol] + crotonobetaine [cytosol] + H+ [cytosol] + phosphate [cytosol]
   Genes: UMK_RS15200 and UMK_RS15195 and UMK_RS15200

45. L-cysteine reversible transport via proton symport (CYSt2r)
   L-cysteine [extracellular space] + H+ [extracellular space] <-> L-cysteine [cytosol] + H+ [cytosol]

46. Dextrin uptake via ABC transporter (DEXTRINabc)
   ATP [cytosol] + Dextrin [extracellular space] + H2O [cytosol] -> ADP [cytosol] + Dextrin [cytosol] + H+ [cytosol] + phosphate [cytosol]

47. Gemcitabine (2,2-difluorodeoxycytidine) Purine nucleoside ABC transporter (DFDCYTDabc)
   ATP [cytosol] + Gemcitabine [extracellular space] + H2O [cytosol] -> ADP [cytosol] + Gemcitabine [cytosol] + H+ [cytosol] + phosphate [cytosol]
   Genes: 525271.4.2394_25.peg or 525271.4.2395_24.peg or 525271.4.2396_23.peg or 525271.4.2397_22.peg or 525271.4.2398_22.peg

48. 2,2-Difluorodeoxyuridine export (DFDURIte)
   2,2-Difluorodeoxyuridine [cytosol] -> 2,2-Difluorodeoxyuridine [extracellular space]
   Genes: 525271.4.2394_25.peg or 525271.4.2395_24.peg or 525271.4.2396_23.peg or 525271.4.2397_22.peg or 525271.4.2398_22.peg

49. L-Dopa/Dopamine antiport (DOPA34DHPHEt)
   L-dopa [extracellular space] + Dopamine [cytosol] <-> L-dopa [cytosol] + Dopamine [extracellular space]
   Genes: 525271.4.1918.peg

50. L-Dopa/Dopamine antiport via Na+ and proton (DOPA34DHPHEt6)
   L-dopa [extracellular space] + Dopamine [cytosol] + H+ [cytosol] + Sodium [extracellular space] <-> L-dopa [cytosol] + Dopamine [extracellular space] + H+ [extracellular space] + Sodium [cytosol]
   Genes: 525271.4.1919.peg

51. Deoxyribose transport via ABC system (DRIBabc)
   ATP [cytosol] + 2-deoxy-D-ribose [extracellular space] + H2O [cytosol] -> ADP [cytosol] + 2-deoxy-D-ribose [cytosol] + H+ [cytosol] + phosphate [cytosol]
   Genes: UMK_RS16675 and unknown genes

52. Ethanolamine transport in via proton symport (ETHAt2)
   Ethanolamine [extracellular space] + H+ [extracellular space] -> Ethanolamine [cytosol] + H+ [cytosol]
   Genes: UMK_RS11690

53. ethanol reversible transport via proton symport (ETOHt2r)
   Ethanol [extracellular space] + H+ [extracellular space] <-> Ethanol [cytosol] + H+ [cytosol]

54. 5-fluorocytosine transport via Faciliated Diffusion (FCSNt)
   5-Fluorocytosine [extracellular space] <-> 5-Fluorocytosine [cytosol]

55. iron (II) transport via ABC system (FE2abc)
   ATP [cytosol] + Fe2+ [extracellular space] + H2O [cytosol] -> ADP [cytosol] + Fe2+ [cytosol] + H+ [cytosol] + phosphate [cytosol]
   Genes: UMK_RS06310 or WP_002355363.1

56. iron (III) transport via ABC system (FE3abc), EC 3.6.3.30
   ATP [cytosol] + Fe3+ [extracellular space] + H2O [cytosol] -> ADP [cytosol] + Fe3+ [cytosol] + H+ [cytosol] + phosphate [cytosol]

57. Ferrichrome transport via ABC module (FECRMabc)
   ATP [cytosol] + Ferrichrome [extracellular space] + H2O [cytosol] -> ADP [cytosol] + Ferrichrome [cytosol] + H+ [cytosol] + phosphate [cytosol]
   Genes: ((UMK_RS17255 or UMK_RS17260) and UMK_RS17245 and UMK_RS17250) or unknown genes and UMK_RS05105)

58. Folate Transport by ABCa11 (FOLABCCte)
   ATP [cytosol] + Folate [cytosol] + H2O [cytosol] -> ADP [cytosol] + Folate [extracellular space] + H+ [cytosol] + phosphate [cytosol]
   Genes: 525271.4.1679_25.peg

59. Folate secretion (FOLte)
   Folate [cytosol] -> Folate [extracellular space]

60. formate transport in via proton symport (FORt2r)
   Formate [extracellular space] + H+ [extracellular space] <-> Formate [cytosol] + H+ [cytosol]
   Genes: UMK_RS17185 or UMK_RS10860

61. D-fructose transport via PEP:Pyr PTS (FRUpts)
   D-Fructose [extracellular space] + Phosphoenolpyruvate [cytosol] -> D-Fructose 1-phosphate [cytosol] + Pyruvate [cytosol]
   Genes: unknown gene and UMK_RS07460 and (UMK_RS11175 or UMK_RS07495 or UMK_RS11170 or UMK_RS11180) and (UMK_RS11180 or UMK_RS11170 or UMK_RS07495) and (UMK_RS07495 or UMK_RS11170 or UMK_RS11180)

62. Transport of D-Fructose via Uniport (FRUt1r)
   D-Fructose [extracellular space] <-> D-Fructose [cytosol]

63. Galactitol transport via PEP:Pyr PTS (GALTpts)
   galactitol [extracellular space] + Phosphoenolpyruvate [cytosol] -> Galactitol 1-phosphate [cytosol] + Pyruvate [cytosol]
   Genes: unknown gene and UMK_RS07460 and UMK_RS06780 and UMK_RS06785 and UMK_RS06790

64. D-galactose transport via ABC system (GALabc), EC 3.6.3.17
   ATP [cytosol] + D-Galactose [extracellular space] + H2O [cytosol] -> ADP [cytosol] + D-Galactose [cytosol] + H+ [cytosol] + phosphate [cytosol]

65. Galactose Transport (Uniport) (GALt1r)
   D-Galactose [extracellular space] <-> D-Galactose [cytosol]

66. D-glucosamine transport via PEP:Pyr PTS (GAMpts)
   D-Glucosamine [extracellular space] + Phosphoenolpyruvate [cytosol] -> D-Glucosamine 6-phosphate [cytosol] + Pyruvate [cytosol]
   Genes: unknown gene and UMK_RS07460

67. gbbtn[c] ABC transport (GBBTNabc)
   ATP [cytosol] + gamma-butyrobetaine [extracellular space] + H2O [cytosol] -> ADP [cytosol] + gamma-butyrobetaine [cytosol] + H+ [cytosol] + phosphate [cytosol]
   Genes: UMK_RS15195 and UMK_RS15200 and UMK_RS15200

68. D-gluconate transport via proton symport, reversible (GLCNt2r)
   D-gluconate [extracellular space] + H+ [extracellular space] <-> D-gluconate [cytosol] + H+ [cytosol]

69. D-glucose transport via ABC system (GLCabc), EC 3.6.3.17
   ATP [cytosol] + D-glucose [extracellular space] + H2O [cytosol] -> ADP [cytosol] + D-glucose [cytosol] + H+ [cytosol] + phosphate [cytosol]
   Genes: (UMK_RS13935 and UMK_RS13940 and UMK_RS13930) or UMK_RS08530

70. D-glucose transport via PEP:Pyr PTS (GLCpts)
   D-glucose [extracellular space] + Phosphoenolpyruvate [cytosol] -> D-Glucose 6-phosphate [cytosol] + Pyruvate [cytosol]
   Genes: (unknown gene and UMK_RS14465 and unknown genes and UMK_RS07460 and UMK_RS14465) or ((UMK_RS08625 or UMK_RS04560) and (UMK_RS04560 or UMK_RS08625))

71. L-glutamine transport via ABC system (GLNabc), EC 3.6.3.21
   ATP [cytosol] + L-glutamine [extracellular space] + H2O [cytosol] -> ADP [cytosol] + L-glutamine [cytosol] + H+ [cytosol] + phosphate [cytosol]
   Genes: 525271.4.353_24.peg

72. L-glutamate transport via proton symport, reversible (GLUt2r)
   L-glutamate [extracellular space] + H+ [extracellular space] <-> L-glutamate [cytosol] + H+ [cytosol]
   Genes: UMK_RS05895

73. Glycyl-L-asparagine transport via ABC system (GLYASNabc)
   ATP [cytosol] + Glycyl-L-asparagine [extracellular space] + H2O [cytosol] -> ADP [cytosol] + Glycyl-L-asparagine [cytosol] + H+ [cytosol] + phosphate [cytosol]
   Genes: (UMK_RS08400 or UMK_RS17340) or (UMK_RS08390 or UMK_RS17330) or (UMK_RS17345 or UMK_RS08395) or (UMK_RS06875 or UMK_RS07920 or UMK_RS15590 or UMK_RS17325 or UMK_RS06870 or UMK_RS03565 or UMK_RS09255 or UMK_RS17240 or UMK_RS03850 or UMK_RS11140 or UMK_RS17050 or UMK_RS04710 or UMK_RS12515 or UMK_RS08375)

74. Glycyl-L-aspartate transport via ABC system (GLYASPabc)
   ATP [cytosol] + Glycyl-L-aspartate [extracellular space] + H2O [cytosol] -> ADP [cytosol] + Glycyl-L-aspartate [cytosol] + H+ [cytosol] + phosphate [cytosol]
   Genes: (UMK_RS08400 or UMK_RS17340) or (UMK_RS17330 or UMK_RS08390) or (UMK_RS17345 or UMK_RS08395) or (UMK_RS06870 or UMK_RS03565 or UMK_RS07920 or UMK_RS06875 or UMK_RS15590 or UMK_RS17325 or UMK_RS11140 or UMK_RS17050 or UMK_RS12515 or UMK_RS08375 or UMK_RS04710 or UMK_RS17240 or UMK_RS09255 or UMK_RS03850)

75. Glycine betaine transport via ABC system (GLYBabc)
   ATP [cytosol] + glycine betaine [extracellular space] + H2O [cytosol] -> ADP [cytosol] + glycine betaine [cytosol] + H+ [cytosol] + phosphate [cytosol]
   Genes: (UMK_RS15200 and UMK_RS15195 and UMK_RS15200) or UMK_RS07280 or UMK_RS07285 or UMK_RS15195

76. Gly-Cys ABC transporter (GLYCYSabc)
   ATP [cytosol] + Gly-Cys [extracellular space] + H2O [cytosol] -> ADP [cytosol] + Gly-Cys [cytosol] + H+ [cytosol] + phosphate [cytosol]
   Genes: (UMK_RS08400 or UMK_RS17340) or (UMK_RS08390 or UMK_RS17330) or (UMK_RS17345 or UMK_RS08395) or (UMK_RS03850 or UMK_RS17240 or UMK_RS09255 or UMK_RS08375 or UMK_RS12515 or UMK_RS04710 or UMK_RS17050 or UMK_RS11140 or UMK_RS15590 or UMK_RS17325 or UMK_RS07920 or UMK_RS06875 or UMK_RS03565 or UMK_RS06870)

77. Glycerol Transport via Channel (GLYCt)
   Glycerol [cytosol] <-> Glycerol [extracellular space]
   Genes: UMK_RS12785

78. Glycyl-L-glutamine transport via ABC system (GLYGLNabc)
   ATP [cytosol] + Glycyl-L-glutamine [extracellular space] + H2O [cytosol] -> ADP [cytosol] + Glycyl-L-glutamine [cytosol] + H+ [cytosol] + phosphate [cytosol]
   Genes: (UMK_RS17340 or UMK_RS08400) or (UMK_RS08390 or UMK_RS17330) or (UMK_RS17345 or UMK_RS08395) or (UMK_RS17325 or UMK_RS15590 or UMK_RS07920 or UMK_RS06875 or UMK_RS03565 or UMK_RS06870 or UMK_RS03850 or UMK_RS09255 or UMK_RS17240 or UMK_RS04710 or UMK_RS12515 or UMK_RS08375 or UMK_RS17050 or UMK_RS11140)

79. Glycyl-L-glutamate transport via ABC system (GLYGLUabc)
   ATP [cytosol] + Glycyl-L-glutamate [extracellular space] + H2O [cytosol] -> ADP [cytosol] + Glycyl-L-glutamate [cytosol] + H+ [cytosol] + phosphate [cytosol]
   Genes: (UMK_RS17340 or UMK_RS08400) or (UMK_RS08390 or UMK_RS17330) or (UMK_RS17345 or UMK_RS08395) or (UMK_RS06870 or UMK_RS03565 or UMK_RS06875 or UMK_RS07920 or UMK_RS15590 or UMK_RS17325 or UMK_RS11140 or UMK_RS17050 or UMK_RS12515 or UMK_RS08375 or UMK_RS04710 or UMK_RS17240 or UMK_RS09255 or UMK_RS03850)

80. Transport of Glycylleucine by the Apical Pept1 Amino Acid Transporters (GLYLEUPEPT1tc)
   Glycylleucine [extracellular space] + H+ [extracellular space] -> Glycylleucine [cytosol] + H+ [cytosol]
   Genes: (UMK_RS17340 or UMK_RS08400) or (UMK_RS17330 or UMK_RS08390) or (UMK_RS17345 or UMK_RS08395) or (UMK_RS03565 or UMK_RS06870 or UMK_RS15590 or UMK_RS17325 or UMK_RS07920 or UMK_RS06875 or UMK_RS04710 or UMK_RS12515 or UMK_RS08375 or UMK_RS11140 or UMK_RS17050 or UMK_RS03850 or UMK_RS09255 or UMK_RS17240)

81. Glycyl-L-methionine transport via ABC system (GLYMETabc)
   ATP [cytosol] + Glycyl-L-methionine [extracellular space] + H2O [cytosol] -> ADP [cytosol] + Glycyl-L-methionine [cytosol] + H+ [cytosol] + phosphate [cytosol]
   Genes: (UMK_RS08400 or UMK_RS17340) or (UMK_RS08390 or UMK_RS17330) or (UMK_RS08395 or UMK_RS17345) or (UMK_RS17240 or UMK_RS09255 or UMK_RS03850 or UMK_RS11140 or UMK_RS17050 or UMK_RS12515 or UMK_RS08375 or UMK_RS04710 or UMK_RS07920 or UMK_RS06875 or UMK_RS15590 or UMK_RS17325 or UMK_RS06870 or UMK_RS03565)

82. Glycyl-L-phenylalanine transport via ABC system (GLYPHEabc)
   ATP [cytosol] + Glycylphenylalanine [extracellular space] + H2O [cytosol] -> ADP [cytosol] + Glycylphenylalanine [cytosol] + H+ [cytosol] + phosphate [cytosol]
   Genes: (UMK_RS08400 or UMK_RS17340) or (UMK_RS08390 or UMK_RS17330) or (UMK_RS17345 or UMK_RS08395) or (UMK_RS15590 or UMK_RS17325 or UMK_RS07920 or UMK_RS06875 or UMK_RS03565 or UMK_RS06870 or UMK_RS03850 or UMK_RS09255 or UMK_RS17240 or UMK_RS04710 or UMK_RS12515 or UMK_RS08375 or UMK_RS17050 or UMK_RS11140)